Lactobacillus crustorum strain LMG 23699 (Tjmoutinho/Lactobacillus): genome-scale metabolic model of Companilactobacillus crustorum
File 392416.3.xml in the GitHub repository Tjmoutinho/Lactobacillus.

The model has 975 reactions, 1058 metabolites and 489 genes. Metabolites by compartment: cytosol 958, extracellular 100.
The model file names no subsystems; reactions are grouped by the subsystem or pathway that their identifiers have in BiGG, VMH, KEGG or MetaCyc, so a group may be only a fragment of its pathway.

Subsystems (reactions, genes):
- Reactions with no subsystem: 302, 202
- Transport: 107, 92
- Exchange and demand reactions: 101, 0
- Purine metabolism: 37, 34
- Pyrimidine metabolism: 28, 29
- Glycolysis / Gluconeogenesis: 21, 33
- Porphyrin and chlorophyll metabolism: 16, 2
- Arginine and proline metabolism: 15, 10
- Galactose metabolism: 12, 18
- Glycine, serine and threonine metabolism: 12, 12
- Pantothenate and CoA biosynthesis: 11, 6
- Amino sugar and nucleotide sugar metabolism: 10, 9
- One carbon pool by folate: 10, 6
- Pentose phosphate pathway: 10, 14
- Starch and sucrose metabolism: 9, 10
- Pyruvate metabolism: 9, 12
- Terpenoid backbone biosynthesis: 9, 8
- Ubiquinone and other terpenoid-quinone biosynthesis: 9, 5
- Folate biosynthesis: 8, 3
- Alanine, aspartate and glutamate metabolism: 8, 9
- Glycerophospholipid metabolism: 8, 6
- Nicotinate and nicotinamide metabolism: 8, 7
- Peptidoglycan biosynthesis: 7, 5
- Propanoate metabolism: 7, 10
- Lysine biosynthesis: 7, 4
- Cysteine and methionine metabolism: 7, 8
- Fructose and mannose metabolism: 7, 9
- Naphthalene degradation: 7, 4
- Primary bile acid biosynthesis: 6, 3
- Fatty acid elongation: 6, 1
- Anthocyanin biosynthesis: 6, 1
- Pentose and glucuronate interconversions: 6, 9
- Thiamine metabolism: 6, 5
- Glyoxylate and dicarboxylate metabolism: 5, 5
- Retinol metabolism: 4, 4
- Valine, leucine and isoleucine degradation: 4, 2
- Glutathione metabolism: 4, 4
- Methane metabolism: 3, 5
- Citrate cycle (TCA cycle): 3, 2
- Phosphonate and phosphinate metabolism: 3, 3
- Inositol phosphate metabolism: 3, 3
- Geraniol degradation: 3, 1
- Riboflavin metabolism: 3, 3
- Isoquinoline alkaloid biosynthesis: 3, 1
- Streptomycin biosynthesis: 3, 3
- Drug metabolism - cytochrome P450: 3, 3
- Histidine metabolism: 3, 3
- Tryptophan metabolism: 3, 2
- Fatty acid biosynthesis: 3, 3
- D-Glutamine and D-glutamate metabolism: 3, 3
- Limonene and pinene degradation: 2, 1
- glycerol-3-phosphate to cytochrome bo oxidase electron transfer: 2, 1
- Vitamin B6 metabolism: 2, 1
- Taurine and hypotaurine metabolism: 2, 4
- Fatty Acid Degradation: 2, 4
- Steroid biosynthesis: 2, 1
- Carbon fixation in photosynthetic organisms: 2, 2
- Arachidonic acid metabolism: 2, 1
- Ether lipid metabolism: 2, 1
- superpathway of chorismate metabolism: 2, 1
- Polycyclic aromatic hydrocarbon degradation: 2, 1
- Lysine degradation: 2, 1
- Phenylalanine, tyrosine and tryptophan biosynthesis: 2, 2
- Chloroalkane and chloroalkene degradation: 2, 3
- Aminobenzoate degradation: 2, 1
- Butanoate metabolism: 2, 4
- D-Alanine metabolism: 2, 2
- Carotenoid biosynthesis: 2, 2
- Glycerolipid metabolism: 2, 6
- Benzoate degradation: 2, 1
- long-chain fatty acid activation: 2, 3
- Drug metabolism - other enzymes: 2, 2
- Tyrosine metabolism: 2, 5
- Biosynthesis of siderophore group nonribosomal peptides: 1, 1
- S-adenosyl-L-methionine cycle I: 1, 1
- (aminomethyl)phosphonate degradation: 1, 1
- pyruvate fermentation to opines: 1, 1
- Phenylalanine metabolism: 1, 1
- poly(ribitol phosphate) wall teichoic acid biosynthesis I (B. subtilis): 1, 1
- fructan biosynthesis: 1, 1
- glycerol degradation I: 1, 3
- citrate lyase activation: 1, 1
- Sphingolipid metabolism: 1, 1
- Clavulanic acid biosynthesis: 1, 2
- Synthesis and degradation of ketone bodies: 1, 1
- Lipoic acid metabolism: 1, 1
- Flavone and flavonol biosynthesis: 1, 1
- rubber biosynthesis: 1, 1
- Nitrogen metabolism: 1, 1
- sophoraflavanone G biosynthesis: 1, 1
- glycerol degradation V: 1, 3
- heterolactic fermentation: 1, 3
- ATP biosynthesis: 1, 5
- Lipopolysaccharide biosynthesis: 1, 1
- superpathway of methylglyoxal degradation: 1, 2
- aerobic respiration I (cytochrome c): 1, 1
- dibenzothiophene desulfurization: 1, 2
- Cyanoamino acid metabolism: 1, 1
- Metabolism of xenobiotics by cytochrome P450: 1, 3
- Ascorbate and aldarate metabolism: 1, 1
- Glycosphingolipid biosynthesis - ganglio series: 1, 1
- L-lysine biosynthesis V: 1, 1
- Atrazine degradation: 1, 2
- superpathway of cytosolic glycolysis (plants), pyruvate dehydrogenase and TCA cycle: 1, 1
- C5-Branched dibasic acid metabolism: 1, 1
- sedoheptulose bisphosphate bypass: 1, 2
- Polyketide sugar unit biosynthesis: 1, 1
- pentose phosphate pathway (oxidative branch) I: 1, 1
- 2'-deoxymugineic acid phytosiderophore biosynthesis: 1, 1
- superpathway of pentose and pentitol degradation: 1, 2
- glycine betaine biosynthesis IV (from glycine): 1, 0
- L-leucine degradation I: 1, 0
- enterobacterial common antigen biosynthesis: 1, 0
- L-isoleucine degradation I: 1, 0

Biomass reaction GramPositiveBiomass auto biomass: 41.2914 ATP + 0.00793966 NAD + 0.00793966 NADP + 0.00793966 CoA + 0.00793966 FAD + 0.00793966 Pyridoxal phosphate + 0.00793966 S-Adenosyl-L-methionine + 0.261005 L-Glutamate + 0.00793966 Heme + 0.00793966 Mn2+ + 0.409331 Glycine + 0.00793966 Zn2+ + 0.267561 L-Alanine + 0.0424026 GTP + 0.323695 L-Lysine + 0.148326 L-Aspartate + 0.00793966 GSH + 0.00793966 Sulfate + 0.193398 L-Arginine + 0.0261242 CTP + 0.261005 L-Glutamine + 0.216753 L-Serine + 0.00793966 TPP + 0.00793966 Cu2+ + 0.113498 L-Methionine + 0.0282247 UTP + 0.00793966 Ca2+ + 0.0544956 L-Tryptophan + 0.176189 L-Phenylalanine + 41.257 H+ + 0.11104 L-Tyrosine + 0.056954 L-Cysteine + 0.00793966 Tetrahydrofolate + 0.00793966 Cl- + 0.34746 L-Leucine + 0.0175403 dATP + 0.00793966 Putrescine + 0.0819482 L-Histidine + 0.161028 L-Proline + 0.148326 L-Asparagine + 0.00793966 Co2+ + 0.307716 L-Valine + 0.186842 L-Threonine + 0.00793966 Calomide + 0.00793966 10-Formyltetrahydrofolate + 0.00793966 K+ + 0.00793966 Riboflavin + 0.00933729 dGTP + 0.00793966 Mg + 0.00793966 Spermidine + 0.270429 L-Isoleucine + 0.00793966 5-Methyltetrahydrofolate + 0.00933729 dCTP + 0.0175403 TTP + 0.00793966 Siroheme + 0.00180606 Bactoprenyl diphosphate + 0.00793966 Fe2+ + 0.00793966 fe3 + 0.00180606 tcam + 0.00793966 ACP + 0.00793966 2-Demethylmenaquinone 8 + 0.00793966 Menaquinone 8 + 0.00858713 phosphatidylethanolamine dioctadecanoyl + 0.00858713 Phosphatidylglycerol dioctadecanoyl + 0.00793966 Ubiquinone-8 + 0.00180606 Peptidoglycan polymer (n subunits) + 0.00180606 glycerol teichoic acid (n=45), linked, unsubstituted + 0.00180606 glycerol teichoic acid (n=45), linked, D-ala substituted + 0.00180606 glycerol teichoic acid (n=45), linked, glucose substituted + 0.00858713 Diisoheptadecanoylphosphatidylethanolamine + 0.00858713 Dianteisoheptadecanoylphosphatidylethanolamine + 0.00858713 Diisoheptadecanoylphosphatidylglycerol + 0.00858713 Dianteisoheptadecanoylphosphatidylglycerol + 0.00180606 Stearoyllipoteichoic acid (n=24), linked, unsubstituted + 0.00180606 Isoheptadecanoyllipoteichoic acid (n=24), linked, unsubstituted + 0.00180606 Anteisoheptadecanoyllipoteichoic acid (n=24), linked, unsubstituted + 0.00180606 Stearoyllipoteichoic acid (n=24), linked, glucose substituted + 0.00180606 Isoheptadecanoyllipoteichoic acid (n=24), linked, glucose substituted + 0.00180606 Anteisoheptadecanoyllipoteichoic acid (n=24), linked, glucose substituted + 0.00180606 Stearoyllipoteichoic acid (n=24), linked, N-acetyl-D-glucosamine + 0.00180606 Isoheptadecanoyllipoteichoic acid (n=24), linked, N-acetyl-D-glucosamine + 0.00180606 Anteisoheptadecanoyllipoteichoic acid (n=24), linked, N-acetyl-D-glucosamine + 0.00180606 Stearoyllipoteichoic acid (n=24), linked, D-alanine substituted + 0.00180606 Isoheptadecanoyllipoteichoic acid (n=24), linked, D-alanine substituted + 0.00180606 Anteisoheptadecanoyllipoteichoic acid (n=24), linked, D-alanine substituted + 0.00858713 Stearoylcardiolipin (B. subtilis) + 0.00858713 Isoheptadecanoylcardiolipin (B. subtilis) + 0.00858713 Anteisoheptadecanoylcardiolipin (B. subtilis) + Protein biosynthesis + DNA replication + RNA transcription => 45.354 H2O + 41.257 ADP + 41.2491 Phosphate + 0.184901 PPi + 0.00793966 Dimethylbenzimidazole + 0.00793966 Cobinamide + Biomass + 0.00793966 apo-ACP + 0.00722423 Peptidoglycan polymer (n-1 subunits)